# Metabolic pathways - Clupea harengus (Atlantic herring) (part 2 of 14)
KEGG pathway char01100
Organism: Clupea harengus (Atlantic herring) (Eukaryotes > Animals > Fishes > other Teleostei)
Derived from the reference map by orthology, which does not show that the pathway is active here.

N-glycan precursor biosynthesis (module M00055, complete in this genome):
4) (GlcNAc)2 (Man)1 (PP-Dol)1 <=> (GlcNAc)2 (Man)2 (PP-Dol)1. GDP-D-mannose + G00003 <=> GDP + G00004 (R05973, EC 2.4.1.132). Catalysed by alpha-1,3/alpha-1,6-mannosyltransferase: alg2 (105893979).
5) (GlcNAc)2 (Man)2 (PP-Dol)1 <=> (GlcNAc)2 (Man)3 (PP-Dol)1. GDP-D-mannose + G00004 <=> GDP + G00005 (R06238, EC 2.4.1.257). Catalysed by alpha-1,3/alpha-1,6-mannosyltransferase: alg2.
6) (GlcNAc)2 (Man)3 (PP-Dol)1 <=> (GlcNAc)2 (Man)4 (PP-Dol)1. G00005 + GDP-D-mannose <=> G10526 + GDP (R06127, EC 2.4.1.131). Catalysed by alpha-1,2-mannosyltransferase: alg11 (105890411).
7) (GlcNAc)2 (Man)4 (PP-Dol)1 <=> (GlcNAc)2 (Man)5 (PP-Dol)1. G10526 + GDP-D-mannose <=> G00006 + GDP (R06128, EC 2.4.1.131). Catalysed by alpha-1,2-mannosyltransferase: alg11.
8) (GlcNAc)2 (Man)5 (PP-Dol)1 <=> (GlcNAc)2 (Man)6 (PP-Dol)1. Dolichyl phosphate D-mannose + G00006 <=> Dolichyl phosphate + G10595 (R06258, EC 2.4.1.258). Catalysed by alpha-1,3-mannosyltransferase: alg3 (105907064).
9) (GlcNAc)2 (Man)6 (PP-Dol)1 <=> (GlcNAc)2 (Man)7 (PP-Dol)1. Dolichyl phosphate D-mannose + G10595 <=> Dolichyl phosphate + G10596 (R06259, EC 2.4.1.259). Catalysed by alpha-1,2-mannosyltransferase: alg9 (105895370).
10) (GlcNAc)2 (Man)7 (PP-Dol)1 <=> (GlcNAc)2 (Man)8 (PP-Dol)1. Dolichyl phosphate D-mannose + G10596 <=> Dolichyl phosphate + G10597 (R06260, EC 2.4.1.260). Catalysed by alpha-1,6-mannosyltransferase: alg12 (122130912).
11) (GlcNAc)2 (Man)8 (PP-Dol)1 <=> (GlcNAc)2 (Man)9 (PP-Dol)1. Dolichyl phosphate D-mannose + G10597 <=> Dolichyl phosphate + G00007 (R06261, EC 2.4.1.261). Catalysed by alpha-1,2-mannosyltransferase: alg9.
12) From the substrate of step 1: Dolichyl phosphate <=> Dolichyl beta-D-glucosyl phosphate. UDP-glucose + Dolichyl phosphate <=> UDP + Dolichyl beta-D-glucosyl phosphate (R01005, EC 2.4.1.117). Catalysed by dolichyl-phosphate beta-glucosyltransferase: alg5 (105896146).
13) Dolichyl beta-D-glucosyl phosphate + (GlcNAc)2 (Man)9 (PP-Dol)1 <=> (Glc)1 (GlcNAc)2 (Man)9 (PP-Dol)1. Dolichyl D-glucosyl phosphate + G00007 <=> Dolichyl phosphate + G10598 (R06262, EC 2.4.1.267). Catalysed by alpha-1,3-glucosyltransferase: alg6 (105913203).
14) (Glc)1 (GlcNAc)2 (Man)9 (PP-Dol)1 <=> (Glc)2 (GlcNAc)2 (Man)9 (PP-Dol)1. Dolichyl D-glucosyl phosphate + G10598 <=> Dolichyl phosphate + G10599 (R06263, EC 2.4.1.265). Catalysed by alpha-1,3-glucosyltransferase: alg8 (105904471).
15) (Glc)2 (GlcNAc)2 (Man)9 (PP-Dol)1 <=> (Glc)3 (GlcNAc)2 (Man)9 (PP-Dol)1. Dolichyl D-glucosyl phosphate + G10599 <=> Dolichyl phosphate + G00008 (R06264, EC 2.4.1.256). Catalysed by alpha-1,2-glucosyltransferase: alg10 (105891161).

Pentose phosphate pathway (Pentose phosphate cycle) (module M00004, complete in this genome):
1) beta-D-Glucose 6-phosphate <=> D-Glucono-1,5-lactone 6-phosphate. beta-D-Glucose 6-phosphate + NADP+ <=> D-Glucono-1,5-lactone 6-phosphate + NADPH + H+ (R02736, EC 1.1.1.363, 1.1.1.49). Catalysed by glucose-6-phosphate 1-dehydrogenase: g6pd (105894117), 105897364; hexose-6-phosphate dehydrogenase: h6pd (105901908). Alternatively: beta-D-Glucose 6-phosphate + NAD+ <=> D-Glucono-1,5-lactone 6-phosphate + NADH + H+ (R10907, EC 1.1.1.363). Catalysed by glucose-6-phosphate 1-dehydrogenase: g6pd, 105897364.
2) D-Glucono-1,5-lactone 6-phosphate <=> 6-Phospho-D-gluconate. D-Glucono-1,5-lactone 6-phosphate + H2O <=> 6-Phospho-D-gluconate (R02035, EC 3.1.1.31). Catalysed by 6-phosphogluconolactonase: pgls (105905729); hexose-6-phosphate dehydrogenase: h6pd.
3) 6-Phospho-D-gluconate <=> D-Ribulose 5-phosphate. 6-Phospho-D-gluconate + NADP+ <=> D-Ribulose 5-phosphate + CO2 + NADPH + H+ (R01528, EC 1.1.1.44). Catalysed by 6-phosphogluconate dehydrogenase: pgd (122130839). Alternatively: 6-Phospho-D-gluconate + NAD+ <=> D-Ribulose 5-phosphate + CO2 + NADH + H+ (R10221, EC 1.1.1.343). Catalysed by 6-phosphogluconate dehydrogenase: pgd.
4) D-Ribulose 5-phosphate <=> D-Xylulose 5-phosphate (R01529, EC 5.1.3.1). Catalysed by ribulose-phosphate 3-epimerase: rpe (122132066).
5) From the product of step 3: D-Ribulose 5-phosphate <=> D-Ribose 5-phosphate. D-Ribose 5-phosphate <=> D-Ribulose 5-phosphate (R01056, EC 5.3.1.6). Catalysed by ribose 5-phosphate isomerase A: rpia (105909598).
6) D-Ribose 5-phosphate + D-Xylulose 5-phosphate <=> Sedoheptulose 7-phosphate + D-Glyceraldehyde 3-phosphate. Sedoheptulose 7-phosphate + D-Glyceraldehyde 3-phosphate <=> D-Ribose 5-phosphate + D-Xylulose 5-phosphate (R01641, EC 2.2.1.1). Catalysed by transketolase: tktb (105890629), 105899060, tkta (105903402).
7) Sedoheptulose 7-phosphate + D-Glyceraldehyde 3-phosphate <=> D-Erythrose 4-phosphate + D-Fructose 6-phosphate (R08575, EC 2.2.1.2). Catalysed by transaldolase: taldo1 (105891121).
8) D-Erythrose 4-phosphate + D-Xylulose 5-phosphate <=> D-Fructose 6-phosphate + D-Glyceraldehyde 3-phosphate. D-Fructose 6-phosphate + D-Glyceraldehyde 3-phosphate <=> D-Erythrose 4-phosphate + D-Xylulose 5-phosphate (R01067, EC 2.2.1.1). Catalysed by transketolase: tktb, 105899060, tkta.
9) D-Fructose 6-phosphate <=> alpha-D-Glucose 6-phosphate. alpha-D-Glucose 6-phosphate <=> D-Fructose 6-phosphate (R13199, EC 5.3.1.9). Catalysed by glucose-6-phosphate isomerase: gpib (105889113).
10) alpha-D-Glucose 6-phosphate <=> beta-D-Glucose 6-phosphate (R02739, EC 5.3.1.9). Catalysed by glucose-6-phosphate isomerase: gpib.

Glycolysis (Embden-Meyerhof pathway), glucose => pyruvate (module M00001, complete in this genome):
1) alpha-D-Glucose <=> alpha-D-Glucose 6-phosphate. ATP + alpha-D-Glucose <=> ADP + alpha-D-Glucose 6-phosphate (R01786, EC 2.7.1.1, 2.7.1.2). Catalysed by hexokinase: hk2 (105890014), hk1 (105890935), hkdc1 (105890937), 105897396, 105898373; glucokinase: gck (105903589). Alternatively: alpha-D-Glucose + ADP <=> alpha-D-Glucose 6-phosphate + AMP (R09085, EC 2.7.1.147). Catalysed by ADP-dependent glucokinase: adpgk (105900908), adpgk2 (105911208).
2) alpha-D-Glucose 6-phosphate <=> D-Fructose 6-phosphate. Reaction R13199 (gpib), as in step 9 of module M00004.
3) D-Fructose 6-phosphate <=> D-Fructose 1,6-bisphosphate. ATP + D-Fructose 6-phosphate <=> ADP + D-Fructose 1,6-bisphosphate (R00756, EC 2.7.1.11). Catalysed by 6-phosphofructokinase 1: pfklb (105896645), pfkma (105897335), pfkpa (105906164), 105911136, pfkla (105912658).
4) D-Fructose 1,6-bisphosphate <=> Glycerone phosphate + D-Glyceraldehyde 3-phosphate (R01068, EC 4.1.2.13). Catalysed by fructose-bisphosphate aldolase, class I: aldoca (105899496), aldob (105903820), aldoab (105909110), aldoaa (105910282).
5) Glycerone phosphate <=> D-Glyceraldehyde 3-phosphate. D-Glyceraldehyde 3-phosphate <=> Glycerone phosphate (R01015, EC 5.3.1.1). Catalysed by triosephosphate isomerase (TIM): tpi1a (105892014), tpi1b (105894769).
6) D-Glyceraldehyde 3-phosphate <=> 3-Phospho-D-glyceroyl phosphate. D-Glyceraldehyde 3-phosphate + Orthophosphate + NAD+ <=> 3-Phospho-D-glyceroyl phosphate + NADH + H+ (R01061, EC 1.2.1.12). Catalysed by glyceraldehyde 3-phosphate dehydrogenase (phosphorylating): gapdh (105901689), 105902036; glyceraldehyde-3-phosphate dehydrogenase (phosphorylating), spermatogenic: gapdhs (105891899).
7) 3-Phospho-D-glyceroyl phosphate <=> 3-Phospho-D-glycerate. ATP + 3-Phospho-D-glycerate <=> ADP + 3-Phospho-D-glyceroyl phosphate (R01512, EC 2.7.2.3). Catalysed by phosphoglycerate kinase: pgk1 (105902088).
8) 3-Phospho-D-glycerate <=> 2-Phospho-D-glycerate. 2-Phospho-D-glycerate <=> 3-Phospho-D-glycerate (R01518, EC 5.4.2.11). Catalysed by 2,3-bisphosphoglycerate-dependent phosphoglycerate mutase: pgam2 (105889301), pgam1b (105896293), pgam1a (105904382); bisphosphoglycerate/phosphoglycerate mutase: bpgm (105888494).
9) 2-Phospho-D-glycerate <=> Phosphoenolpyruvate. 2-Phospho-D-glycerate <=> Phosphoenolpyruvate + H2O (R00658, EC 4.2.1.11). Catalysed by enolase 1/2/3: eno1b (105889213), eno2 (105892018), eno1a (105899007), 105901657, eno3 (105904565), 105906673; enolase 4: eno4 (105890858).
10) Phosphoenolpyruvate <=> Pyruvate. ATP + Pyruvate <=> ADP + Phosphoenolpyruvate (R00200, EC 2.7.1.40). Catalysed by pyruvate kinase: 105892486, 105892487, pkma (105903491), pklr (105913004).

O-glycan biosynthesis, mannose type (core M3) (module M00872, complete in this genome):
1) Dolichyl phosphate D-mannose + [Protein]-L-serine <=> (Man)1 (Ser/Thr)1. Dolichyl phosphate D-mannose + [Protein]-L-serine <=> Dolichyl phosphate + G13027 (R07620, EC 2.4.1.109). Catalysed by dolichyl-phosphate-mannose-protein mannosyltransferase: pomt2 (105890816), pomt1 (105904332).
2) (Man)1 (Ser/Thr)1 <=> (GlcNAc)1 (Man)1 (Ser/Thr)1. UDP-N-acetyl-D-glucosamine + G13027 <=> UDP + G13087 (R11407, EC 2.4.1.312). Catalysed by protein O-mannose beta-1,4-N-acetylglucosaminyltransferase: pomgnt2 (105910516).
3) (GlcNAc)1 (Man)1 (Ser/Thr)1 <=> O-mannose core M3. G13087 + UDP-N-acetyl-D-galactosamine <=> O-mannose core M3 + UDP (R12292, EC 2.4.1.313). Catalysed by beta-1,3-N-acetylgalactosaminyltransferase 2: b3galnt2 (105902284).
4) O-mannose core M3 <=> Phospho-core M3. O-mannose core M3 + ATP <=> Phospho-core M3 + ADP (R12293, EC 2.7.1.183). Catalysed by glycoprotein-mannosyl O6-kinase: pomk (105899654).
5) New starting compound: CTP + D-Ribitol 5-phosphate <=> CDP-ribitol. CTP + D-Ribitol 5-phosphate <=> Diphosphate + CDP-ribitol (R02921, EC 2.7.7.40). Catalysed by D-ribitol-5-phosphate cytidylyltransferase: crppa (105894068).
6) CDP-ribitol + Phospho-core M3 <=> (GalNAc)1 (GlcNAc)1 (Man)1 (Rib-ol)1 (P)2 (Ser/Thr)1. Phospho-core M3 + CDP-ribitol <=> G13093 + CMP (R12294, EC 2.7.8.-). Catalysed by fukutin: fktn (105902537).
7) (GalNAc)1 (GlcNAc)1 (Man)1 (Rib-ol)1 (P)2 (Ser/Thr)1 <=> (GalNAc)1 (GlcNAc)1 (Man)1 (Rib-ol)2 (P)3 (Ser/Thr)1. G13093 + CDP-ribitol <=> G13094 + CMP (R12295, EC 2.7.8.-). Catalysed by fukutin-related protein: fkrp (105901531).
8) (GalNAc)1 (GlcNAc)1 (Man)1 (Rib-ol)2 (P)3 (Ser/Thr)1 <=> (GalNAc)1 (GlcNAc)1 (Man)1 (Rib-ol)2 (Xyl)1 (P)3 (Ser/Thr)1. UDP-D-xylose + G13094 <=> UDP + G13095 (R12244, EC 2.4.2.61). Catalysed by alpha-dystroglycan beta1,4-xylosyltransferase: rxylt1 (105905127).
9) (GalNAc)1 (GlcNAc)1 (Man)1 (Rib-ol)2 (Xyl)1 (P)3 (Ser/Thr)1 <=> (GalNAc)1 (GlcA)1 (GlcNAc)1 (Man)1 (Rib-ol)2 (Xyl)1 (P)3 (Ser/Thr)1. G13095 + UDP-D-glucuronate <=> G13096 + UDP (R12296, EC 2.4.1.-). Catalysed by beta-1,4-glucuronyltransferase 1: b4gat1 (122132549).
10) (GalNAc)1 (GlcA)1 (GlcNAc)1 (Man)1 (Rib-ol)2 (Xyl)1 (P)3 (Ser/Thr)1 <=> (GalNAc)1 (GlcA)1 (GlcNAc)1 (Man)1 (Rib-ol)2 (Xyl)2 (P)3 (Ser/Thr)1. G13096 + UDP-D-xylose <=> G13097 + UDP (R12297, EC 2.4.2.-). Catalysed by glycosyltransferase-like protein LARGE: large2 (105903001), 105912400, large1 (105912434).
11) (GalNAc)1 (GlcA)1 (GlcNAc)1 (Man)1 (Rib-ol)2 (Xyl)2 (P)3 (Ser/Thr)1 <=> (GalNAc)1 (GlcA)2 (GlcNAc)1 (Man)1 (Rib-ol)2 (Xyl)2 (P)3 (Ser/Thr)1. G13097 + UDP-D-glucuronate <=> G13098 + UDP (R12298, EC 2.4.1.-). Catalysed by glycosyltransferase-like protein LARGE: large2, 105912400, large1.

Lysine degradation, lysine => saccharopine => acetoacetyl-CoA (module M00032, complete in this genome):
1) L-Lysine <=> N6-(L-1,3-Dicarboxypropyl)-L-lysine. N6-(L-1,3-Dicarboxypropyl)-L-lysine + NADP+ + H2O <=> L-Lysine + 2-Oxoglutarate + NADPH + H+ (R00716, EC 1.5.1.8). Catalysed by alpha-aminoadipic semialdehyde synthase: aass (105901951).
2) N6-(L-1,3-Dicarboxypropyl)-L-lysine <=> L-2-Aminoadipate 6-semialdehyde. N6-(L-1,3-Dicarboxypropyl)-L-lysine + NAD+ + H2O <=> L-Glutamate + L-2-Aminoadipate 6-semialdehyde + NADH + H+ (R02313, EC 1.5.1.9). Catalysed by alpha-aminoadipic semialdehyde synthase: aass.
3) L-2-Aminoadipate 6-semialdehyde <=> L-2-Aminoadipate. L-2-Aminoadipate 6-semialdehyde + NAD+ + H2O <=> L-2-Aminoadipate + NADH + H+ (R03102, EC 1.2.1.31). Catalysed by aldehyde dehydrogenase family 7 member A1: aldh7a1 (105889830). Alternatively: L-2-Aminoadipate 6-semialdehyde + NADP+ + H2O <=> L-2-Aminoadipate + NADPH + H+ (R03103, EC 1.2.1.31). Catalysed by aldehyde dehydrogenase family 7 member A1: aldh7a1.
4) L-2-Aminoadipate <=> 2-Oxoadipate. L-2-Aminoadipate + 2-Oxoglutarate <=> 2-Oxoadipate + L-Glutamate (R01939, EC 2.6.1.39). Catalysed by kynurenine/2-aminoadipate aminotransferase: aadat (105902957).
5) 2-Oxoadipate + Enzyme N6-(lipoyl)lysine => [Dihydrolipoyllysine-residue succinyltransferase] S-glutaryldihydrolipoyllysine. 2-Oxoadipate + Enzyme N6-(lipoyl)lysine <=> [Dihydrolipoyllysine-residue succinyltransferase] S-glutaryldihydrolipoyllysine + CO2 (R01940, EC 1.2.4.-). Catalysed by 2-oxoadipate dehydrogenase E1 component: dhtkd1 (105913424). Alternatively: 2-Oxoadipate + Thiamin diphosphate <=> 4-Carboxy-1-hydroxybutyryl-ThPP + CO2 (R13166, EC 1.2.4.-). Catalysed by 2-oxoadipate dehydrogenase E1 component: dhtkd1. Then: 4-Carboxy-1-hydroxybutyryl-ThPP + Enzyme N6-(lipoyl)lysine <=> [Dihydrolipoyllysine-residue succinyltransferase] S-glutaryldihydrolipoyllysine + Thiamin diphosphate (R13167, EC 1.2.4.-). Catalysed by 2-oxoadipate dehydrogenase E1 component: dhtkd1.
6) [Dihydrolipoyllysine-residue succinyltransferase] S-glutaryldihydrolipoyllysine => Glutaryl-CoA. Glutaryl-CoA + Enzyme N6-(dihydrolipoyl)lysine <=> CoA + [Dihydrolipoyllysine-residue succinyltransferase] S-glutaryldihydrolipoyllysine (R02571, EC 2.3.1.61). Catalysed by 2-oxoglutarate dehydrogenase E2 component (dihydrolipoamide succinyltransferase): dlst (105889813).
- Alternative to steps 5-6: 2-Oxoadipate <=> Glutaryl-CoA. 2-Oxoadipate + CoA + NAD+ <=> Glutaryl-CoA + CO2 + NADH + H+ (R01933, EC 1.2.1.-). Catalysed by dihydrolipoyl dehydrogenase: dld (105896043), 105912765; 2-oxoglutarate dehydrogenase E2 component (dihydrolipoamide succinyltransferase): dlst; 2-oxoadipate dehydrogenase E1 component: dhtkd1.
7) New starting compound: Enzyme N6-(dihydrolipoyl)lysine <=> Enzyme N6-(lipoyl)lysine. Enzyme N6-(dihydrolipoyl)lysine + NAD+ <=> Enzyme N6-(lipoyl)lysine + NADH + H+ (R07618, EC 1.8.1.4). Catalysed by dihydrolipoyl dehydrogenase: dld, 105912765.
8) From the product of step 6: Glutaryl-CoA <=> Crotonoyl-CoA. Glutaryl-CoA + Electron-transferring flavoprotein <=> Crotonoyl-CoA + Reduced electron-transferring flavoprotein + CO2 (R02488, EC 1.3.8.6). Catalysed by glutaryl-CoA dehydrogenase: gcdhb (105898765), gcdha (105903442).
9) Crotonoyl-CoA <=> (S)-3-Hydroxybutanoyl-CoA. Reaction R03026 (echs1, ehhadh, hadhab, hadhaa), as in step 26 of module M00087.
10) (S)-3-Hydroxybutanoyl-CoA <=> Acetoacetyl-CoA. Reaction R01975 (hadh, ehhadh), as in step 27 of module M00087.

Leucine degradation, leucine => acetoacetate + acetyl-CoA (module M00036, complete in this genome):
1) L-Leucine <=> 4-Methyl-2-oxopentanoate. L-Leucine + 2-Oxoglutarate <=> 4-Methyl-2-oxopentanoate + L-Glutamate (R01090, EC 2.6.1.42). Catalysed by branched-chain amino acid aminotransferase: bcat1 (105897508), bcat2 (105897681).
2) 4-Methyl-2-oxopentanoate + Enzyme N6-(lipoyl)lysine => [Dihydrolipoyllysine-residue (2-methylpropanoyl)transferase] S-(3-methylbutanoyl)dihydrolipoyllysine. 4-Methyl-2-oxopentanoate + Thiamin diphosphate <=> 3-Methyl-1-hydroxybutyl-ThPP + CO2 (R07601, EC 1.2.4.4). Catalysed by 2-oxoisovalerate dehydrogenase E1 component subunit alpha: bckdha (105897192); 2-oxoisovalerate dehydrogenase E1 component subunit beta: bckdhb (105897641). Then: 3-Methyl-1-hydroxybutyl-ThPP + Enzyme N6-(lipoyl)lysine <=> [Dihydrolipoyllysine-residue (2-methylpropanoyl)transferase] S-(3-methylbutanoyl)dihydrolipoyllysine + Thiamin diphosphate (R07602, EC 1.2.4.4). Catalysed by 2-oxoisovalerate dehydrogenase E1 component subunit alpha: bckdha; 2-oxoisovalerate dehydrogenase E1 component subunit beta: bckdhb.
3) [Dihydrolipoyllysine-residue (2-methylpropanoyl)transferase] S-(3-methylbutanoyl)dihydrolipoyllysine <=> 3-Methylbutanoyl-CoA + Enzyme N6-(dihydrolipoyl)lysine. 3-Methylbutanoyl-CoA + Enzyme N6-(dihydrolipoyl)lysine <=> CoA + [Dihydrolipoyllysine-residue (2-methylpropanoyl)transferase] S-(3-methylbutanoyl)dihydrolipoyllysine (R04097, EC 2.3.1.168). Catalysed by 2-oxoisovalerate dehydrogenase E2 component (dihydrolipoyl transacylase): dbt (105912924), 122131029.
4) Enzyme N6-(dihydrolipoyl)lysine <=> Enzyme N6-(lipoyl)lysine. Reaction R07618 (dld, 105912765), as in step 7 of module M00032.
5) From the product of step 3: 3-Methylbutanoyl-CoA <=> 3-Methylcrotonyl-CoA. 3-Methylbutanoyl-CoA + FAD <=> 3-Methylcrotonyl-CoA + FADH2 (R04095, EC 1.3.8.4, 1.3.8.7). Catalysed by acyl-CoA dehydrogenase: acadm; isovaleryl-CoA dehydrogenase: ivd (105899679).
6) 3-Methylcrotonyl-CoA <=> 3-Methylglutaconyl-CoA. ATP + 3-Methylcrotonyl-CoA + HCO3- <=> ADP + Orthophosphate + 3-Methylglutaconyl-CoA (R04138, EC 6.4.1.4). Catalysed by 3-methylcrotonyl-CoA carboxylase alpha subunit: mccc1 (105913158); 3-methylcrotonyl-CoA carboxylase beta subunit: si:ch211-198n5.11 (105895186), mccc2 (105907575).
7) 3-Methylglutaconyl-CoA <=> (S)-3-Hydroxy-3-methylglutaryl-CoA. (S)-3-Hydroxy-3-methylglutaryl-CoA <=> 3-Methylglutaconyl-CoA + H2O (R02085, EC 4.2.1.18). Catalysed by methylglutaconyl-CoA hydratase: auh (105908482).
8) (S)-3-Hydroxy-3-methylglutaryl-CoA <=> Acetoacetate. (S)-3-Hydroxy-3-methylglutaryl-CoA <=> Acetyl-CoA + Acetoacetate (R01360, EC 4.1.3.4). Catalysed by hydroxymethylglutaryl-CoA lyase: hmgcl (105897249), hmgcll1 (105911534).

Gluconeogenesis, oxaloacetate => fructose-6P (module M00003, complete in this genome):
1) Oxaloacetate <=> Phosphoenolpyruvate. GTP + Oxaloacetate <=> GDP + Phosphoenolpyruvate + CO2 (R00431, EC 4.1.1.32). Catalysed by phosphoenolpyruvate carboxykinase (GTP): pck2 (105890276), pck1 (105908867). Alternatively: ITP + Oxaloacetate <=> IDP + Phosphoenolpyruvate + CO2 (R00726, EC 4.1.1.32). Catalysed by phosphoenolpyruvate carboxykinase (GTP): pck2, pck1.
2) Phosphoenolpyruvate <=> 2-Phospho-D-glycerate. Reaction R00658 (eno1b, eno2, eno1a, 105901657, eno3, 105906673, eno4), as in step 9 of module M00001.
3) 2-Phospho-D-glycerate <=> 3-Phospho-D-glycerate. Reaction R01518 (pgam2, pgam1b, pgam1a, bpgm), as in step 8 of module M00001.
4) 3-Phospho-D-glycerate <=> 3-Phospho-D-glyceroyl phosphate. Reaction R01512 (pgk1), as in step 7 of module M00001.
5) 3-Phospho-D-glyceroyl phosphate <=> D-Glyceraldehyde 3-phosphate. Reaction R01061 (gapdh, 105902036, gapdhs), as in step 6 of module M00001.
6) D-Glyceraldehyde 3-phosphate <=> Glycerone phosphate. Reaction R01015 (tpi1a, tpi1b), as in step 5 of module M00001.
7) Glycerone phosphate + D-Glyceraldehyde 3-phosphate <=> D-Fructose 1,6-bisphosphate. Reaction R01068 (aldoca, aldob, aldoab, aldoaa), as in step 4 of module M00001.
8) D-Fructose 1,6-bisphosphate <=> D-Fructose 6-phosphate. D-Fructose 1,6-bisphosphate + H2O <=> D-Fructose 6-phosphate + Orthophosphate (R00762, EC 3.1.3.11). Catalysed by fructose-1,6-bisphosphatase I: fbp2 (105901216), fbp1a (105901218), 105902633.

N-glycan biosynthesis, complex type (module M00075, complete in this genome):
1) (GlcNAc)3 (Man)5 (Asn)1 <=> (GlcNAc)3 (Man)3 (Asn)1. G00013 + 2 H2O <=> G00014 + 2 alpha-D-Mannose (R05984, EC 3.2.1.114). Catalysed by alpha-mannosidase II: man2a1 (105891042), man2a2 (105900766).
2) (GlcNAc)3 (Man)3 (Asn)1 <=> (GlcNAc)4 (Man)3 (Asn)1. UDP-N-acetyl-D-glucosamine + G00014 <=> UDP + G00015 (R05985, EC 2.4.1.143). Catalysed by alpha-1,6-mannosyl-glycoprotein beta-1,2-N-acetylglucosaminyltransferase: si:ch73-91k6.2 (105899426), mgat2 (105909584).
3) (GlcNAc)4 (Man)3 (Asn)1 <=> (GlcNAc)5 (Man)3 (Asn)1. UDP-N-acetyl-D-glucosamine + G00015 <=> UDP + G00019 (R05986, EC 2.4.1.144). Catalysed by beta-1,4-mannosyl-glycoprotein beta-1,4-N-acetylglucosaminyltransferase: mgat3a (105890684), mgat3b (105893539).
4) From the product of step 2: (GlcNAc)4 (Man)3 (Asn)1 <=> (GlcNAc)5 (Man)3 (Asn)1. UDP-N-acetyl-D-glucosamine + G00015 <=> UDP + G00020 (R05987, EC 2.4.1.145). Catalysed by alpha-1,3-mannosylglycoprotein beta-1,4-N-acetylglucosaminyltransferase A/B: mgat4b (105903336), zgc:154054 (105906206), mgat4a (105908673).
5) (GlcNAc)5 (Man)3 (Asn)1 <=> (GlcNAc)6 (Man)3 (Asn)1. UDP-N-acetyl-D-glucosamine + G00020 <=> UDP + G00021 (R05991, EC 2.4.1.155). Catalysed by alpha-1,3(6)-mannosylglycoprotein beta-1,6-N-acetyl-glucosaminyltransferase: mgat5 (105905647); mannosyl alpha-1,6-glycoprotein beta-1,6-N-acetyl-glucosaminyltransferase, isozyme B: mgat5b (105900199).
6) (GlcNAc)6 (Man)3 (Asn)1 <=> (GlcNAc)7 (Man)3 (Asn)1. UDP-N-acetyl-D-glucosamine + G00021 <=> UDP + G00022 (R05992, EC 2.4.1.201). Catalysed by alpha-1,3-mannosylglycoprotein beta-1,4-N-acetylglucosaminyltransferase C: mgat4c (105898030), zgc:101663 (105906382).
7) From the product of step 2: (GlcNAc)4 (Man)3 (Asn)1 <=> Core fucose. GDP-L-fucose + G00015 <=> GDP + Core fucose (R05988, EC 2.4.1.68). Catalysed by glycoprotein 6-alpha-L-fucosyltransferase: fut8a (105894918), fut8b (105907253).
8) Core fucose <=> (Gal)2 (GlcNAc)4 (LFuc)1 (Man)3 (Asn)1. 2 UDP-D-galactose + Core fucose <=> 2 UDP + G00017 (R05989, EC 2.4.1.38). Catalysed by beta-1,4-galactosyltransferase 1: b4galt1l (105888623), b4galt1 (105903513), 105913335, 105913336, 105913337; beta-1,4-galactosyltransferase 2: b4galt2 (105898933); beta-1,4-galactosyltransferase 3: b4galt3 (105890620), si:dkey-199f5.8 (105891829).
9) (Gal)2 (GlcNAc)4 (LFuc)1 (Man)3 (Asn)1 <=> DS 3. 2 CMP-N-acetylneuraminate + G00017 <=> 2 CMP + DS 3 (R05990, EC 2.4.3.1). Catalysed by beta-galactoside alpha-2,6-sialyltransferase (sialyltransferase 1): st6gal1 (105896214).

Adenine ribonucleotide degradation, AMP => Urate (module M00958, complete in this genome):
1) AMP <=> IMP. AMP + H2O <=> IMP + Ammonia (R00181, EC 3.5.4.6). Catalysed by AMP deaminase: ampd1 (105889758), ampd2b (105897305), ampd2a (105900275), ampd3b (105900778).
2) IMP <=> Inosine. IMP + H2O <=> Inosine + Orthophosphate (R01126, EC 3.1.3.5). Catalysed by 5'-nucleotidase: nt5c2l1 (105890782), nt5c2b (105891044), nt5c1aa (105892243), 105894157, 105895584, 105895607, nt5m (105896464), 105899417, 105900438, nt5c1ab (105902124), nt5c2a (105911585); 5'-nucleotidase: nt5e (105897081).
3) From the substrate of step 1: AMP <=> Adenosine. AMP + H2O <=> Adenosine + Orthophosphate (R00183, EC 3.1.3.5). Catalysed by 5'-nucleotidase: nt5c2l1, nt5c2b, nt5c1aa, 105894157, 105895584, 105895607, nt5m, 105899417, 105900438, nt5c1ab, nt5c2a; 5'-nucleotidase: nt5e.
4) Adenosine <=> Inosine. Adenosine + H2O <=> Inosine + Ammonia (R01560, EC 3.5.4.4). Catalysed by adenosine deaminase: ada (105906801); purine-nucleoside/S-methyl-5'-thioadenosine phosphorylase / adenosine deaminase: lacc1 (105893377), lacc1 (122131605); adenosine deaminase CECR1: ada2a (105895676), ada2b (122132239).
5) Inosine <=> Hypoxanthine. Inosine + Orthophosphate <=> Hypoxanthine + alpha-D-Ribose 1-phosphate (R01863, EC 2.4.2.1). Catalysed by purine-nucleoside phosphorylase: pnp4b (105896180), 105903825, pnp6 (105904487), pnp4a (105912247), 116224656; purine-nucleoside/S-methyl-5'-thioadenosine phosphorylase / adenosine deaminase: lacc1.
6) Hypoxanthine <=> Xanthine. Hypoxanthine + NAD+ + H2O <=> Xanthine + NADH + H+ (R01768, EC 1.17.1.4). Catalysed by xanthine dehydrogenase/oxidase: xdh (105908236). Alternatively: Hypoxanthine + Oxygen + H2O <=> Xanthine + Hydrogen peroxide (R01769, EC 1.17.3.2). Catalysed by xanthine dehydrogenase/oxidase: xdh.
7) Xanthine <=> Urate. Xanthine + NAD+ + H2O <=> Urate + NADH + H+ (R02103, EC 1.17.1.4). Catalysed by xanthine dehydrogenase/oxidase: xdh. Alternatively: Xanthine + H2O + Oxygen <=> Urate + Hydrogen peroxide (R02107, EC 1.17.3.2). Catalysed by xanthine dehydrogenase/oxidase: xdh.

Deoxyribonucleotide biosynthesis, ADP/GDP/CDP/UDP => dATP/dGTP/dCTP/dUTP (module M00053, complete in this genome):
1) ADP <=> dADP. dADP + Thioredoxin disulfide + H2O <=> Thioredoxin + ADP (R02017, EC 1.17.4.1). Catalysed by ribonucleoside-diphosphate reductase subunit M1: rrm1 (105889624); ribonucleoside-diphosphate reductase subunit M2: rrm2 (105897030), 105897033, rrm2b (105907689).
2) dADP <=> dATP. ATP + dADP <=> ADP + dATP (R01137, EC 2.7.4.6). Catalysed by nucleoside-diphosphate kinase: nme2a (105888803), nme3 (105890765), nme4 (105894955), nme6 (105897749), 105913039, nme7 (122131893); adenylate/nucleoside-diphosphate kinase: ak9 (105907271).
3) New starting compound: GDP <=> dGDP. dGDP + Thioredoxin disulfide + H2O <=> GDP + Thioredoxin (R02019, EC 1.17.4.1). Catalysed by ribonucleoside-diphosphate reductase subunit M1: rrm1; ribonucleoside-diphosphate reductase subunit M2: rrm2, 105897033, rrm2b.
4) dGDP <=> dGTP. ATP + dGDP <=> ADP + dGTP (R01857, EC 2.7.4.6). Catalysed by nucleoside-diphosphate kinase: nme2a, nme3, nme4, nme6, 105913039, nme7; adenylate/nucleoside-diphosphate kinase: ak9.
5) New starting compound: CDP <=> dCDP. dCDP + Thioredoxin disulfide + H2O <=> Thioredoxin + CDP (R02024, EC 1.17.4.1). Catalysed by ribonucleoside-diphosphate reductase subunit M1: rrm1; ribonucleoside-diphosphate reductase subunit M2: rrm2, 105897033, rrm2b.
6) dCDP <=> dCTP. ATP + dCDP <=> ADP + dCTP (R02326, EC 2.7.4.6). Catalysed by nucleoside-diphosphate kinase: nme2a, nme3, nme4, nme6, 105913039, nme7; adenylate/nucleoside-diphosphate kinase: ak9.
7) New starting compound: UDP <=> dUDP. dUDP + Thioredoxin disulfide + H2O <=> Thioredoxin + UDP (R02018, EC 1.17.4.1). Catalysed by ribonucleoside-diphosphate reductase subunit M1: rrm1; ribonucleoside-diphosphate reductase subunit M2: rrm2, 105897033, rrm2b.
8) dUDP <=> dUTP. ATP + dUDP <=> ADP + dUTP (R02331, EC 2.7.4.6). Catalysed by nucleoside-diphosphate kinase: nme2a, nme3, nme4, nme6, 105913039, nme7; adenylate/nucleoside-diphosphate kinase: ak9.

Methionine salvage pathway (module M00034, complete in this genome):
1) L-Methionine <=> S-Adenosyl-L-methionine. Reaction R00177. No gene is listed for this step.
2) S-Adenosyl-L-methionine <=> S-Adenosylmethioninamine. S-Adenosyl-L-methionine + H+ <=> S-Adenosylmethioninamine + CO2 (R00178, EC 4.1.1.50). Catalysed by S-adenosylmethionine decarboxylase: amd1 (122130287).
3) S-Adenosylmethioninamine <=> 5'-Methylthioadenosine. S-Adenosylmethioninamine + Putrescine <=> 5'-Methylthioadenosine + Spermidine (R01920, EC 2.5.1.16). Catalysed by spermidine synthase: srm (105899005).
4) 5'-Methylthioadenosine <=> 5-Methylthio-D-ribose. Reaction R01401. No gene is listed for this step.
5) 5-Methylthio-D-ribose <=> S-Methyl-5-thio-D-ribose 1-phosphate. Reaction R04143. No gene is listed for this step.
- Alternative to steps 4-5: 5'-Methylthioadenosine <=> S-Methyl-5-thio-D-ribose 1-phosphate. 5'-Methylthioadenosine + Orthophosphate <=> Adenine + S-Methyl-5-thio-D-ribose 1-phosphate (R01402, EC 2.4.2.28). Catalysed by 5'-methylthioadenosine phosphorylase: mtap (105904030); purine-nucleoside/S-methyl-5'-thioadenosine phosphorylase / adenosine deaminase: lacc1.
6) S-Methyl-5-thio-D-ribose 1-phosphate <=> S-Methyl-5-thio-D-ribulose 1-phosphate (R04420, EC 5.3.1.23). Catalysed by methylthioribose-1-phosphate isomerase: mri1 (105901792).
7) S-Methyl-5-thio-D-ribulose 1-phosphate <=> 2,3-Diketo-5-methylthiopentyl-1-phosphate. S-Methyl-5-thio-D-ribulose 1-phosphate <=> 2,3-Diketo-5-methylthiopentyl-1-phosphate + H2O (R07392, EC 4.2.1.109). Catalysed by methylthioribulose-1-phosphate dehydratase: apip (105889170).
8) 2,3-Diketo-5-methylthiopentyl-1-phosphate <=> 2-Hydroxy-3-keto-5-methylthiopentenyl-1-phosphate. Reaction R07393. No gene is listed for this step.
9) 2-Hydroxy-3-keto-5-methylthiopentenyl-1-phosphate <=> 1,2-Dihydroxy-5-(methylthio)pent-1-en-3-one. Reaction R07394. No gene is listed for this step.
- Alternative to steps 8-9: 2,3-Diketo-5-methylthiopentyl-1-phosphate <=> 1,2-Dihydroxy-5-(methylthio)pent-1-en-3-one. 2,3-Diketo-5-methylthiopentyl-1-phosphate + H2O <=> 1,2-Dihydroxy-5-(methylthio)pent-1-en-3-one + Orthophosphate (R07395, EC 3.1.3.77). Catalysed by enolase-phosphatase E1: enoph1 (105889682).
10) 1,2-Dihydroxy-5-(methylthio)pent-1-en-3-one <=> 4-Methylthio-2-oxobutanoic acid. 1,2-Dihydroxy-5-(methylthio)pent-1-en-3-one + Oxygen <=> 4-Methylthio-2-oxobutanoic acid + Formate (R07364, EC 1.13.11.54). Catalysed by 1,2-dihydroxy-3-keto-5-methylthiopentene dioxygenase: adi1 (105893151).
11) 4-Methylthio-2-oxobutanoic acid <=> L-Methionine. 4-Methylthio-2-oxobutanoic acid + L-Glutamate <=> L-Methionine + 2-Oxoglutarate (R07396, EC 2.6.1.5). Catalysed by tyrosine aminotransferase: tat (105900775).

Glucuronate pathway (uronate pathway) (module M00014, complete in this genome):
1) UDP-glucose <=> UDP-glucuronate. UDP-glucose + H2O + 2 NAD+ <=> UDP-glucuronate + 2 NADH + 2 H+ (R00286, EC 1.1.1.22). Catalysed by UDPglucose 6-dehydrogenase: 105892446, ugdh (105903996).
